Pathway: Fatty acid metabolism - Janthinobacterium rivuli
KEGG pathway jri01212
Organism: Janthinobacterium rivuli (Prokaryotes > Bacteria > Betaproteobacteria > Janthinobacterium)
The steps and any description are KEGG's general ones. This genome's genes are matched to them by orthology.
Class: Pathway map

Fatty acid biosynthesis, elongation (module M00083, complete in this genome)
1) Acetyl-[acyl-carrier protein] + Malonyl-[acyl-carrier protein] => Acetoacetyl-[acp]. Acetyl-[acyl-carrier protein] + Malonyl-[acyl-carrier protein] <=> Acetoacetyl-[acp] + CO2 + Acyl-carrier protein (R04355, EC 2.3.1.179, 2.3.1.41). Catalysed by 3-oxoacyl-[acyl-carrier-protein] synthase I: P9875_22450; 3-oxoacyl-[acyl-carrier-protein] synthase II: fabF (P9875_20485), fabF (P9875_21050), P9875_22435.
2) Acetoacetyl-[acp] => (3R)-3-Hydroxybutanoyl-[acyl-carrier protein]. (3R)-3-Hydroxybutanoyl-[acyl-carrier protein] + NADP+ <=> Acetoacetyl-[acp] + NADPH + H+ (R04533, EC 1.1.1.100). Catalysed by 3-oxoacyl-[acyl-carrier protein] reductase: P9875_15215, P9875_17360, fabG (P9875_20495), fabG (P9875_22440).
3) (3R)-3-Hydroxybutanoyl-[acyl-carrier protein] => But-2-enoyl-[acyl-carrier protein]. (3R)-3-Hydroxybutanoyl-[acyl-carrier protein] <=> But-2-enoyl-[acyl-carrier protein] + H2O (R04428, EC 4.2.1.59). Catalysed by 3-hydroxyacyl-[acyl-carrier-protein] dehydratase: fabZ (P9875_13955).
4) But-2-enoyl-[acyl-carrier protein] => Butyryl-[acp]. Butyryl-[acp] + NAD+ <=> But-2-enoyl-[acyl-carrier protein] + NADH + H+ (R04429, EC 1.3.1.9). Catalysed by enoyl-[acyl-carrier protein] reductase I: fabI (P9875_20580), fabI (P9875_26555). Alternatively: Butyryl-[acp] + NADP+ <=> But-2-enoyl-[acyl-carrier protein] + NADPH + H+ (R04430, EC 1.3.1.10). Catalysed by enoyl-[acyl-carrier protein] reductase I: fabI.
5) Butyryl-[acp] + Malonyl-[acyl-carrier protein] => 3-Oxohexanoyl-[acp]. Butyryl-[acp] + Malonyl-[acyl-carrier protein] <=> 3-Oxohexanoyl-[acp] + CO2 + Acyl-carrier protein (R04952, EC 2.3.1.179, 2.3.1.41). Catalysed by 3-oxoacyl-[acyl-carrier-protein] synthase I: P9875_22450; 3-oxoacyl-[acyl-carrier-protein] synthase II: fabF, P9875_22435.
6) 3-Oxohexanoyl-[acp] => (3R)-3-Hydroxyhexanoyl-[acyl-carrier protein]. (3R)-3-Hydroxyhexanoyl-[acyl-carrier protein] + NADP+ <=> 3-Oxohexanoyl-[acp] + NADPH + H+ (R04953, EC 1.1.1.100). Catalysed by 3-oxoacyl-[acyl-carrier protein] reductase: P9875_15215, P9875_17360, fabG.
7) (3R)-3-Hydroxyhexanoyl-[acyl-carrier protein] => trans-Hex-2-enoyl-[acp]. (3R)-3-Hydroxyhexanoyl-[acyl-carrier protein] <=> trans-Hex-2-enoyl-[acp] + H2O (R04954, EC 4.2.1.59). Catalysed by 3-hydroxyacyl-[acyl-carrier-protein] dehydratase: fabZ.
8) trans-Hex-2-enoyl-[acp] => Hexanoyl-[acp]. Hexanoyl-[acp] + NAD+ <=> trans-Hex-2-enoyl-[acp] + NADH + H+ (R04955, EC 1.3.1.9). Catalysed by enoyl-[acyl-carrier protein] reductase I: fabI. Alternatively: Hexanoyl-[acp] + NADP+ <=> trans-Hex-2-enoyl-[acp] + NADPH + H+ (R04956, EC 1.3.1.10). Catalysed by enoyl-[acyl-carrier protein] reductase I: fabI.
9) Hexanoyl-[acp] + Malonyl-[acyl-carrier protein] => 3-Oxooctanoyl-[acp]. Hexanoyl-[acp] + Malonyl-[acyl-carrier protein] <=> 3-Oxooctanoyl-[acp] + CO2 + Acyl-carrier protein (R04957, EC 2.3.1.179, 2.3.1.41). Catalysed by 3-oxoacyl-[acyl-carrier-protein] synthase I: P9875_22450; 3-oxoacyl-[acyl-carrier-protein] synthase II: fabF, P9875_22435.
10) 3-Oxooctanoyl-[acp] => (3R)-3-Hydroxyoctanoyl-[acyl-carrier protein]. (3R)-3-Hydroxyoctanoyl-[acyl-carrier protein] + NADP+ <=> 3-Oxooctanoyl-[acp] + NADPH + H+ (R04536, EC 1.1.1.100). Catalysed by 3-oxoacyl-[acyl-carrier protein] reductase: P9875_15215, P9875_17360, fabG.
11) (3R)-3-Hydroxyoctanoyl-[acyl-carrier protein] => trans-Oct-2-enoyl-[acp]. (3R)-3-Hydroxyoctanoyl-[acyl-carrier protein] <=> trans-Oct-2-enoyl-[acp] + H2O (R04537, EC 4.2.1.59). Catalysed by 3-hydroxyacyl-[acyl-carrier-protein] dehydratase: fabZ.
12) trans-Oct-2-enoyl-[acp] => Octanoyl-[acp]. Octanoyl-[acp] + NAD+ <=> trans-Oct-2-enoyl-[acp] + NADH + H+ (R04958, EC 1.3.1.9). Catalysed by enoyl-[acyl-carrier protein] reductase I: fabI. Alternatively: Octanoyl-[acp] + NADP+ <=> trans-Oct-2-enoyl-[acp] + NADPH + H+ (R04959, EC 1.3.1.10). Catalysed by enoyl-[acyl-carrier protein] reductase I: fabI.
13) Octanoyl-[acp] + Malonyl-[acyl-carrier protein] => 3-Oxodecanoyl-[acp]. Octanoyl-[acp] + Malonyl-[acyl-carrier protein] <=> 3-Oxodecanoyl-[acp] + CO2 + Acyl-carrier protein (R04960, EC 2.3.1.179, 2.3.1.41). Catalysed by 3-oxoacyl-[acyl-carrier-protein] synthase I: P9875_22450; 3-oxoacyl-[acyl-carrier-protein] synthase II: fabF, P9875_22435.
14) 3-Oxodecanoyl-[acp] => (3R)-3-Hydroxydecanoyl-[acyl-carrier protein]. (3R)-3-Hydroxydecanoyl-[acyl-carrier protein] + NADP+ <=> 3-Oxodecanoyl-[acp] + NADPH (R04534, EC 1.1.1.100). Catalysed by 3-oxoacyl-[acyl-carrier protein] reductase: P9875_15215, P9875_17360, fabG.
15) (3R)-3-Hydroxydecanoyl-[acyl-carrier protein] => trans-Dec-2-enoyl-[acp]. (3R)-3-Hydroxydecanoyl-[acyl-carrier protein] <=> trans-Dec-2-enoyl-[acp] + H2O (R04535, EC 4.2.1.59). Catalysed by 3-hydroxyacyl-[acyl-carrier-protein] dehydratase: fabZ.
16) trans-Dec-2-enoyl-[acp] => Decanoyl-[acp]. Decanoyl-[acp] + NAD+ <=> trans-Dec-2-enoyl-[acp] + NADH + H+ (R04961, EC 1.3.1.9). Catalysed by enoyl-[acyl-carrier protein] reductase I: fabI. Alternatively: Decanoyl-[acp] + NADP+ <=> trans-Dec-2-enoyl-[acp] + NADPH + H+ (R04962, EC 1.3.1.10). Catalysed by enoyl-[acyl-carrier protein] reductase I: fabI.
17) Decanoyl-[acp] + Malonyl-[acyl-carrier protein] => 3-Oxododecanoyl-[acp]. Decanoyl-[acp] + Malonyl-[acyl-carrier protein] <=> 3-Oxododecanoyl-[acp] + CO2 + Acyl-carrier protein (R04963, EC 2.3.1.179, 2.3.1.41). Catalysed by 3-oxoacyl-[acyl-carrier-protein] synthase I: P9875_22450; 3-oxoacyl-[acyl-carrier-protein] synthase II: fabF, P9875_22435.
18) 3-Oxododecanoyl-[acp] => (3R)-3-Hydroxydodecanoyl-[acyl-carrier protein]. (3R)-3-Hydroxydodecanoyl-[acyl-carrier protein] + NADP+ <=> 3-Oxododecanoyl-[acp] + NADPH + H+ (R04964, EC 1.1.1.100). Catalysed by 3-oxoacyl-[acyl-carrier protein] reductase: P9875_15215, P9875_17360, fabG.
19) (3R)-3-Hydroxydodecanoyl-[acyl-carrier protein] => trans-Dodec-2-enoyl-[acp]. (3R)-3-Hydroxydodecanoyl-[acyl-carrier protein] <=> trans-Dodec-2-enoyl-[acp] + H2O (R04965, EC 4.2.1.59). Catalysed by 3-hydroxyacyl-[acyl-carrier-protein] dehydratase: fabZ.
20) trans-Dodec-2-enoyl-[acp] => Dodecanoyl-[acyl-carrier protein]. Dodecanoyl-[acyl-carrier protein] + NAD+ <=> trans-Dodec-2-enoyl-[acp] + NADH + H+ (R04724, EC 1.3.1.9). Catalysed by enoyl-[acyl-carrier protein] reductase I: fabI. Alternatively: Dodecanoyl-[acyl-carrier protein] + NADP+ <=> trans-Dodec-2-enoyl-[acp] + NADPH + H+ (R04725, EC 1.3.1.10). Catalysed by enoyl-[acyl-carrier protein] reductase I: fabI.
21) Dodecanoyl-[acyl-carrier protein] + Malonyl-[acyl-carrier protein] => 3-Oxotetradecanoyl-[acp]. Dodecanoyl-[acyl-carrier protein] + Malonyl-[acyl-carrier protein] <=> 3-Oxotetradecanoyl-[acp] + CO2 + Acyl-carrier protein (R04726, EC 2.3.1.179, 2.3.1.41). Catalysed by 3-oxoacyl-[acyl-carrier-protein] synthase I: P9875_22450; 3-oxoacyl-[acyl-carrier-protein] synthase II: fabF, P9875_22435.
22) 3-Oxotetradecanoyl-[acp] => (3R)-3-Hydroxytetradecanoyl-[acyl-carrier protein]. (3R)-3-Hydroxytetradecanoyl-[acyl-carrier protein] + NADP+ <=> 3-Oxotetradecanoyl-[acp] + NADPH + H+ (R04566, EC 1.1.1.100). Catalysed by 3-oxoacyl-[acyl-carrier protein] reductase: P9875_15215, P9875_17360, fabG.
23) (3R)-3-Hydroxytetradecanoyl-[acyl-carrier protein] => trans-Tetradec-2-enoyl-[acp]. (3R)-3-Hydroxytetradecanoyl-[acyl-carrier protein] <=> trans-Tetradec-2-enoyl-[acp] + H2O (R04568, EC 4.2.1.59). Catalysed by 3-hydroxyacyl-[acyl-carrier-protein] dehydratase: fabZ.
24) trans-Tetradec-2-enoyl-[acp] => Tetradecanoyl-[acp]. Tetradecanoyl-[acp] + NAD+ <=> trans-Tetradec-2-enoyl-[acp] + NADH + H+ (R04966, EC 1.3.1.9). Catalysed by enoyl-[acyl-carrier protein] reductase I: fabI. Alternatively: Tetradecanoyl-[acp] + NADP+ <=> trans-Tetradec-2-enoyl-[acp] + NADPH + H+ (R04967, EC 1.3.1.10). Catalysed by enoyl-[acyl-carrier protein] reductase I: fabI.
25) Tetradecanoyl-[acp] + Malonyl-[acyl-carrier protein] => 3-Oxohexadecanoyl-[acp]. Tetradecanoyl-[acp] + Malonyl-[acyl-carrier protein] <=> 3-Oxohexadecanoyl-[acp] + CO2 + Acyl-carrier protein (R04968, EC 2.3.1.179, 2.3.1.41). Catalysed by 3-oxoacyl-[acyl-carrier-protein] synthase I: P9875_22450; 3-oxoacyl-[acyl-carrier-protein] synthase II: fabF, P9875_22435.
26) 3-Oxohexadecanoyl-[acp] => (3R)-3-Hydroxypalmitoyl-[acyl-carrier protein]. (3R)-3-Hydroxypalmitoyl-[acyl-carrier protein] + NADP+ <=> 3-Oxohexadecanoyl-[acp] + NADPH + H+ (R04543, EC 1.1.1.100). Catalysed by 3-oxoacyl-[acyl-carrier protein] reductase: P9875_15215, P9875_17360, fabG.
27) (3R)-3-Hydroxypalmitoyl-[acyl-carrier protein] => trans-Hexadec-2-enoyl-[acp]. (3R)-3-Hydroxypalmitoyl-[acyl-carrier protein] <=> trans-Hexadec-2-enoyl-[acp] + H2O (R04544, EC 4.2.1.59). Catalysed by 3-hydroxyacyl-[acyl-carrier-protein] dehydratase: fabZ.
28) trans-Hexadec-2-enoyl-[acp] => Hexadecanoyl-[acp]. Hexadecanoyl-[acp] + NAD+ <=> trans-Hexadec-2-enoyl-[acp] + NADH + H+ (R04969, EC 1.3.1.9). Catalysed by enoyl-[acyl-carrier protein] reductase I: fabI. Alternatively: Hexadecanoyl-[acp] + NADP+ <=> trans-Hexadec-2-enoyl-[acp] + NADPH + H+ (R04970, EC 1.3.1.10). Catalysed by enoyl-[acyl-carrier protein] reductase I: fabI.

Fatty acid biosynthesis, initiation (module M00082, complete in this genome)
1) Acetyl-CoA => Malonyl-CoA. ATP + Acetyl-CoA + HCO3- <=> ADP + Orthophosphate + Malonyl-CoA (R00742, EC 6.4.1.2). Catalysed by acetyl-CoA carboxylase, biotin carboxylase subunit: accC (P9875_26185); acetyl-CoA carboxylase carboxyl transferase subunit alpha: P9875_11715; acetyl-CoA carboxylase carboxyl transferase subunit beta: accD (P9875_22785); acetyl-CoA carboxylase biotin carboxyl carrier protein: accB (P9875_26180).
2) Malonyl-CoA => Malonyl-[acyl-carrier protein]. Malonyl-CoA + Acyl-carrier protein <=> CoA + Malonyl-[acyl-carrier protein] (R01626, EC 2.3.1.39). Catalysed by [acyl-carrier-protein] S-malonyltransferase: fabD (P9875_20500).
3) From the substrate of step 1: Acetyl-CoA => Acetyl-[acyl-carrier protein]. Reaction R01624. No gene is listed for this step.
4) Acetyl-[acyl-carrier protein] + Malonyl-[acyl-carrier protein] => Acetoacetyl-[acp]. Reaction R04355 (P9875_22450, fabF, P9875_22435), as in step 1 of module M00083.
- Alternative to steps 3-4: Acetyl-CoA + Malonyl-[acyl-carrier protein] => Acetoacetyl-[acp]. Acetyl-CoA + Malonyl-[acyl-carrier protein] <=> Acetoacetyl-[acp] + CoA + CO2 (R10707, EC 2.3.1.180). Catalysed by 3-oxoacyl-[acyl-carrier-protein] synthase III: P9875_20505, P9875_25550.

beta-Oxidation (module M00087, partly present)
1) Palmitoyl-CoA => trans-Hexadec-2-enoyl-CoA. Palmitoyl-CoA + FAD <=> trans-Hexadec-2-enoyl-CoA + FADH2 (R01279, EC 1.3.99.-). Catalysed by acyl-CoA dehydrogenase: P9875_04375.
2) trans-Hexadec-2-enoyl-CoA <=> (S)-3-Hydroxyhexadecanoyl-CoA. Reaction R04738. No gene is listed for this step.
3) (S)-3-Hydroxyhexadecanoyl-CoA <=> 3-Oxopalmitoyl-CoA. (S)-3-Hydroxyhexadecanoyl-CoA + NAD+ <=> 3-Oxopalmitoyl-CoA + NADH + H+ (R04737, EC 1.1.1.35). Catalysed by 3-hydroxyacyl-CoA dehydrogenase: P9875_03810, P9875_16640.
4) 3-Oxopalmitoyl-CoA <=> Tetradecanoyl-CoA + Acetyl-CoA. Tetradecanoyl-CoA + Acetyl-CoA <=> CoA + 3-Oxopalmitoyl-CoA (R03991, EC 2.3.1.16). Catalysed by acetyl-CoA acyltransferase: P9875_16605, P9875_03820.
5) Tetradecanoyl-CoA => trans-Tetradec-2-enoyl-CoA. Tetradecanoyl-CoA + FAD <=> trans-Tetradec-2-enoyl-CoA + FADH2 (R03990, EC 1.3.99.-). Catalysed by acyl-CoA dehydrogenase: P9875_04375.
6) trans-Tetradec-2-enoyl-CoA <=> (S)-3-Hydroxytetradecanoyl-CoA. Reaction R04740. No gene is listed for this step.
7) (S)-3-Hydroxytetradecanoyl-CoA <=> 3-Oxotetradecanoyl-CoA. (S)-3-Hydroxytetradecanoyl-CoA + NAD+ <=> 3-Oxotetradecanoyl-CoA + NADH (R04739, EC 1.1.1.35). Catalysed by 3-hydroxyacyl-CoA dehydrogenase: P9875_03810, P9875_16640.
8) 3-Oxotetradecanoyl-CoA <=> Lauroyl-CoA + Acetyl-CoA. Lauroyl-CoA + Acetyl-CoA <=> CoA + 3-Oxotetradecanoyl-CoA (R03858, EC 2.3.1.16). Catalysed by acetyl-CoA acyltransferase: P9875_16605, P9875_03820.
9) Lauroyl-CoA => 2-trans-Dodecenoyl-CoA. Lauroyl-CoA + FAD <=> 2-trans-Dodecenoyl-CoA + FADH2 (R03857, EC 1.3.99.-). Catalysed by acyl-CoA dehydrogenase: P9875_04375.
10) 2-trans-Dodecenoyl-CoA <=> (S)-3-Hydroxydodecanoyl-CoA. Reaction R04170. No gene is listed for this step.
11) (S)-3-Hydroxydodecanoyl-CoA <=> 3-Oxododecanoyl-CoA. (S)-3-Hydroxydodecanoyl-CoA + NAD+ <=> 3-Oxododecanoyl-CoA + NADH + H+ (R04741, EC 1.1.1.35). Catalysed by 3-hydroxyacyl-CoA dehydrogenase: P9875_03810, P9875_16640.
12) 3-Oxododecanoyl-CoA <=> Decanoyl-CoA + Acetyl-CoA. Decanoyl-CoA + Acetyl-CoA <=> CoA + 3-Oxododecanoyl-CoA (R04742, EC 2.3.1.16). Catalysed by acetyl-CoA acyltransferase: P9875_16605, P9875_03820.
13) Decanoyl-CoA => trans-Dec-2-enoyl-CoA. Decanoyl-CoA + FAD <=> trans-Dec-2-enoyl-CoA + FADH2 (R04754, EC 1.3.99.-). Catalysed by acyl-CoA dehydrogenase: P9875_04375.
14) trans-Dec-2-enoyl-CoA <=> (S)-Hydroxydecanoyl-CoA. Reaction R04744. No gene is listed for this step.
15) (S)-Hydroxydecanoyl-CoA <=> 3-Oxodecanoyl-CoA. (S)-Hydroxydecanoyl-CoA + NAD+ <=> 3-Oxodecanoyl-CoA + NADH + H+ (R04743, EC 1.1.1.35). Catalysed by 3-hydroxyacyl-CoA dehydrogenase: P9875_03810, P9875_16640.
16) 3-Oxodecanoyl-CoA <=> Octanoyl-CoA + Acetyl-CoA. Octanoyl-CoA + Acetyl-CoA <=> CoA + 3-Oxodecanoyl-CoA (R03778, EC 2.3.1.16). Catalysed by acetyl-CoA acyltransferase: P9875_16605, P9875_03820.
17) Octanoyl-CoA => trans-Oct-2-enoyl-CoA. Octanoyl-CoA + FAD <=> trans-Oct-2-enoyl-CoA + FADH2 (R03777, EC 1.3.99.-). Catalysed by acyl-CoA dehydrogenase: P9875_04375.
18) trans-Oct-2-enoyl-CoA <=> (S)-3-Hydroxyoctanoyl-CoA. Reaction R04746. No gene is listed for this step.
19) (S)-3-Hydroxyoctanoyl-CoA <=> 3-Oxooctanoyl-CoA. (S)-3-Hydroxyoctanoyl-CoA + NAD+ <=> 3-Oxooctanoyl-CoA + NADH + H+ (R04745, EC 1.1.1.35). Catalysed by 3-hydroxyacyl-CoA dehydrogenase: P9875_03810, P9875_16640.
20) 3-Oxooctanoyl-CoA <=> Hexanoyl-CoA + Acetyl-CoA. Hexanoyl-CoA + Acetyl-CoA <=> CoA + 3-Oxooctanoyl-CoA (R04747, EC 2.3.1.16). Catalysed by acetyl-CoA acyltransferase: P9875_16605, P9875_03820.
21) Hexanoyl-CoA => trans-Hex-2-enoyl-CoA. Hexanoyl-CoA + FAD <=> trans-Hex-2-enoyl-CoA + FADH2 (R04751, EC 1.3.8.1, 1.3.99.-). Catalysed by butyryl-CoA dehydrogenase: P9875_00800; acyl-CoA dehydrogenase: P9875_04375.
22) trans-Hex-2-enoyl-CoA <=> (S)-Hydroxyhexanoyl-CoA. Reaction R04749. No gene is listed for this step.
23) (S)-Hydroxyhexanoyl-CoA <=> 3-Oxohexanoyl-CoA. (S)-Hydroxyhexanoyl-CoA + NAD+ <=> 3-Oxohexanoyl-CoA + NADH + H+ (R04748, EC 1.1.1.35). Catalysed by 3-hydroxyacyl-CoA dehydrogenase: P9875_03810, P9875_16640.
24) 3-Oxohexanoyl-CoA <=> Butanoyl-CoA + Acetyl-CoA. Acetyl-CoA + Butanoyl-CoA <=> CoA + 3-Oxohexanoyl-CoA (R01177, EC 2.3.1.16, 2.3.1.9). Catalysed by acetyl-CoA C-acetyltransferase: P9875_00790, P9875_02100, P9875_16605; acetyl-CoA acyltransferase: P9875_16605, P9875_03820.
25) Butanoyl-CoA <=> Crotonoyl-CoA. Butanoyl-CoA + FAD <=> FADH2 + Crotonoyl-CoA (R01175, EC 1.3.8.1, 1.3.99.-). Catalysed by butyryl-CoA dehydrogenase: P9875_00800; acyl-CoA dehydrogenase: P9875_04375.
26) Crotonoyl-CoA <=> (S)-3-Hydroxybutanoyl-CoA. Reaction R03026. No gene is listed for this step.
27) (S)-3-Hydroxybutanoyl-CoA <=> Acetoacetyl-CoA. (S)-3-Hydroxybutanoyl-CoA + NAD+ <=> Acetoacetyl-CoA + NADH + H+ (R01975, EC 1.1.1.35). Catalysed by 3-hydroxyacyl-CoA dehydrogenase: P9875_03810, P9875_16640.
28) Acetoacetyl-CoA <=> Acetyl-CoA. 2 Acetyl-CoA <=> CoA + Acetoacetyl-CoA (R00238, EC 2.3.1.16, 2.3.1.9). Catalysed by acetyl-CoA C-acetyltransferase: P9875_00790, P9875_02100, P9875_16605; acetyl-CoA acyltransferase: P9875_16605, P9875_03820.

Further reactions
- Hexadecanoic acid => Palmitoyl-CoA. ATP + Hexadecanoic acid + CoA <=> AMP + Palmitoyl-CoA + Diphosphate (R01280, EC 6.2.1.3). Catalysed by long-chain-fatty-acid---CoA ligase: P9875_01920, P9875_12610, P9875_28450, P9875_28455.
- Hexadecanoyl-[acp] => 3-Oxostearoyl-[acp]. Hexadecanoyl-[acp] + Malonyl-[acyl-carrier protein] <=> 3-Oxostearoyl-[acp] + Acyl-carrier protein + CO2 (R07762, EC 2.3.1.179, 2.3.1.41). Catalysed by 3-oxoacyl-[acyl-carrier-protein] synthase I: P9875_22450; 3-oxoacyl-[acyl-carrier-protein] synthase II: fabF, P9875_22435.
- 3-Oxostearoyl-[acp] => (3R)-3-Hydroxyoctadecanoyl-[acyl-carrier protein]. 3-Oxostearoyl-[acp] + NADPH + H+ <=> (3R)-3-Hydroxyoctadecanoyl-[acyl-carrier protein] + NADP+ (R07763, EC 1.1.1.100). Catalysed by 3-oxoacyl-[acyl-carrier protein] reductase: P9875_15215, P9875_17360, fabG.
- (3R)-3-Hydroxyoctadecanoyl-[acyl-carrier protein] => (2E)-Octadecenoyl-[acp]. (3R)-3-Hydroxyoctadecanoyl-[acyl-carrier protein] <=> (2E)-Octadecenoyl-[acp] + H2O (R07764, EC 2.3.1.-, 4.2.1.-). Catalysed by 3-hydroxyacyl-[acyl-carrier-protein] dehydratase: fabZ.
- (2E)-Octadecenoyl-[acp] => Octadecanoyl-[acyl-carrier protein]. (2E)-Octadecenoyl-[acp] + NADH + H+ <=> Octadecanoyl-[acyl-carrier protein] + NAD+ (R07765, EC 1.3.1.9). Catalysed by enoyl-[acyl-carrier protein] reductase I: fabI.
- Links Stearoyl-CoA and Oleoyl-CoA. Stearoyl-CoA + 2 Ferrocytochrome b5 + Oxygen + 2 H+ <=> Oleoyl-CoA + 2 Ferricytochrome b5 + 2 H2O (R02222, EC 1.14.19.1). Catalysed by stearoyl-CoA desaturase (Delta-9 desaturase): P9875_12455, P9875_24430.

Modules complete in this genome
- beta-Oxidation, acyl-CoA synthesis (M00086)
- Fatty acid biosynthesis, initiation (M00082)
- Fatty acid biosynthesis, elongation (M00083)
